# Metabolic pathways - Xiphophorus maculatus (southern platyfish) (part 1 of 13)
KEGG pathway xma01100
Organism: Xiphophorus maculatus (southern platyfish) (Eukaryotes > Animals > Fishes > other Teleostei)
Projected from a reference pathway through KEGG orthologs, so not all of it need apply to this organism.
Class: Pathway map

Fatty acid biosynthesis, elongation (module M00083, complete in this genome):
1. Acetyl-[acyl-carrier protein] + Malonyl-[acyl-carrier protein] <=> Acetoacetyl-[acp]. Acetyl-[acyl-carrier protein] + Malonyl-[acyl-carrier protein] <=> Acetoacetyl-[acp] + CO2 + Acyl-carrier protein (R04355, EC 2.3.1.179, 2.3.1.85). Catalysed by fatty acid synthase, animal type: fasn (102232393); 3-oxoacyl-[acyl-carrier-protein] synthase II: oxsm (102234112).
2. Acetoacetyl-[acp] <=> (3R)-3-Hydroxybutanoyl-[acyl-carrier protein]. (3R)-3-Hydroxybutanoyl-[acyl-carrier protein] + NADP+ <=> Acetoacetyl-[acp] + NADPH + H+ (R04533, EC 2.3.1.85, 1.1.1.-). Catalysed by fatty acid synthase, animal type: fasn; carbonyl reductase 4 / 3-oxoacyl-[acyl-carrier protein] reductase beta subunit: cbr4 (102227629).
3. (3R)-3-Hydroxybutanoyl-[acyl-carrier protein] <=> But-2-enoyl-[acyl-carrier protein]. (3R)-3-Hydroxybutanoyl-[acyl-carrier protein] <=> But-2-enoyl-[acyl-carrier protein] + H2O (R04428, EC 2.3.1.85, 4.2.1.-). Catalysed by fatty acid synthase, animal type: fasn; 3-hydroxyacyl-thioester dehydratase, animal type: 111605755.
4. But-2-enoyl-[acyl-carrier protein] <=> Butyryl-[acp]. Butyryl-[acp] + NADP+ <=> But-2-enoyl-[acyl-carrier protein] + NADPH + H+ (R04430, EC 2.3.1.85, 1.3.1.-). Catalysed by fatty acid synthase, animal type: fasn; mitochondrial enoyl-[acyl-carrier protein] reductase / trans-2-enoyl-CoA reductase: mecr (102230177).
5. Butyryl-[acp] + Malonyl-[acyl-carrier protein] <=> 3-Oxohexanoyl-[acp]. Butyryl-[acp] + Malonyl-[acyl-carrier protein] <=> 3-Oxohexanoyl-[acp] + CO2 + Acyl-carrier protein (R04952, EC 2.3.1.179, 2.3.1.85). Catalysed by fatty acid synthase, animal type: fasn; 3-oxoacyl-[acyl-carrier-protein] synthase II: oxsm.
6. 3-Oxohexanoyl-[acp] <=> (3R)-3-Hydroxyhexanoyl-[acyl-carrier protein]. (3R)-3-Hydroxyhexanoyl-[acyl-carrier protein] + NADP+ <=> 3-Oxohexanoyl-[acp] + NADPH + H+ (R04953, EC 2.3.1.85, 1.1.1.-). Catalysed by fatty acid synthase, animal type: fasn; carbonyl reductase 4 / 3-oxoacyl-[acyl-carrier protein] reductase beta subunit: cbr4.
7. (3R)-3-Hydroxyhexanoyl-[acyl-carrier protein] <=> trans-Hex-2-enoyl-[acp]. (3R)-3-Hydroxyhexanoyl-[acyl-carrier protein] <=> trans-Hex-2-enoyl-[acp] + H2O (R04954, EC 2.3.1.85, 4.2.1.-). Catalysed by fatty acid synthase, animal type: fasn; 3-hydroxyacyl-thioester dehydratase, animal type: 111605755.
8. trans-Hex-2-enoyl-[acp] <=> Hexanoyl-[acp]. Hexanoyl-[acp] + NADP+ <=> trans-Hex-2-enoyl-[acp] + NADPH + H+ (R04956, EC 2.3.1.85, 1.3.1.-). Catalysed by fatty acid synthase, animal type: fasn; mitochondrial enoyl-[acyl-carrier protein] reductase / trans-2-enoyl-CoA reductase: mecr.
9. Hexanoyl-[acp] + Malonyl-[acyl-carrier protein] <=> 3-Oxooctanoyl-[acp]. Hexanoyl-[acp] + Malonyl-[acyl-carrier protein] <=> 3-Oxooctanoyl-[acp] + CO2 + Acyl-carrier protein (R04957, EC 2.3.1.179, 2.3.1.85). Catalysed by fatty acid synthase, animal type: fasn; 3-oxoacyl-[acyl-carrier-protein] synthase II: oxsm.
10. 3-Oxooctanoyl-[acp] <=> (3R)-3-Hydroxyoctanoyl-[acyl-carrier protein]. (3R)-3-Hydroxyoctanoyl-[acyl-carrier protein] + NADP+ <=> 3-Oxooctanoyl-[acp] + NADPH + H+ (R04536, EC 2.3.1.85, 1.1.1.-). Catalysed by fatty acid synthase, animal type: fasn; carbonyl reductase 4 / 3-oxoacyl-[acyl-carrier protein] reductase beta subunit: cbr4.
11. (3R)-3-Hydroxyoctanoyl-[acyl-carrier protein] <=> trans-Oct-2-enoyl-[acp]. (3R)-3-Hydroxyoctanoyl-[acyl-carrier protein] <=> trans-Oct-2-enoyl-[acp] + H2O (R04537, EC 2.3.1.85, 4.2.1.-). Catalysed by fatty acid synthase, animal type: fasn; 3-hydroxyacyl-thioester dehydratase, animal type: 111605755.
12. trans-Oct-2-enoyl-[acp] <=> Octanoyl-[acp]. Octanoyl-[acp] + NADP+ <=> trans-Oct-2-enoyl-[acp] + NADPH + H+ (R04959, EC 2.3.1.85, 1.3.1.-). Catalysed by fatty acid synthase, animal type: fasn; mitochondrial enoyl-[acyl-carrier protein] reductase / trans-2-enoyl-CoA reductase: mecr.
13. Octanoyl-[acp] + Malonyl-[acyl-carrier protein] <=> 3-Oxodecanoyl-[acp]. Octanoyl-[acp] + Malonyl-[acyl-carrier protein] <=> 3-Oxodecanoyl-[acp] + CO2 + Acyl-carrier protein (R04960, EC 2.3.1.179, 2.3.1.85). Catalysed by fatty acid synthase, animal type: fasn; 3-oxoacyl-[acyl-carrier-protein] synthase II: oxsm.
14. 3-Oxodecanoyl-[acp] <=> (3R)-3-Hydroxydecanoyl-[acyl-carrier protein]. (3R)-3-Hydroxydecanoyl-[acyl-carrier protein] + NADP+ <=> 3-Oxodecanoyl-[acp] + NADPH (R04534, EC 2.3.1.85, 1.1.1.-). Catalysed by fatty acid synthase, animal type: fasn; carbonyl reductase 4 / 3-oxoacyl-[acyl-carrier protein] reductase beta subunit: cbr4.
15. (3R)-3-Hydroxydecanoyl-[acyl-carrier protein] <=> trans-Dec-2-enoyl-[acp]. (3R)-3-Hydroxydecanoyl-[acyl-carrier protein] <=> trans-Dec-2-enoyl-[acp] + H2O (R04535, EC 2.3.1.85, 4.2.1.-). Catalysed by fatty acid synthase, animal type: fasn; 3-hydroxyacyl-thioester dehydratase, animal type: 111605755.
16. trans-Dec-2-enoyl-[acp] <=> Decanoyl-[acp]. Decanoyl-[acp] + NADP+ <=> trans-Dec-2-enoyl-[acp] + NADPH + H+ (R04962, EC 2.3.1.85, 1.3.1.-). Catalysed by fatty acid synthase, animal type: fasn; mitochondrial enoyl-[acyl-carrier protein] reductase / trans-2-enoyl-CoA reductase: mecr.
17. Decanoyl-[acp] + Malonyl-[acyl-carrier protein] <=> 3-Oxododecanoyl-[acp]. Decanoyl-[acp] + Malonyl-[acyl-carrier protein] <=> 3-Oxododecanoyl-[acp] + CO2 + Acyl-carrier protein (R04963, EC 2.3.1.179, 2.3.1.85). Catalysed by fatty acid synthase, animal type: fasn; 3-oxoacyl-[acyl-carrier-protein] synthase II: oxsm.
18. 3-Oxododecanoyl-[acp] <=> (3R)-3-Hydroxydodecanoyl-[acyl-carrier protein]. (3R)-3-Hydroxydodecanoyl-[acyl-carrier protein] + NADP+ <=> 3-Oxododecanoyl-[acp] + NADPH + H+ (R04964, EC 2.3.1.85, 1.1.1.-). Catalysed by fatty acid synthase, animal type: fasn; carbonyl reductase 4 / 3-oxoacyl-[acyl-carrier protein] reductase beta subunit: cbr4.
19. (3R)-3-Hydroxydodecanoyl-[acyl-carrier protein] <=> trans-Dodec-2-enoyl-[acp]. (3R)-3-Hydroxydodecanoyl-[acyl-carrier protein] <=> trans-Dodec-2-enoyl-[acp] + H2O (R04965, EC 2.3.1.85, 4.2.1.-). Catalysed by fatty acid synthase, animal type: fasn; 3-hydroxyacyl-thioester dehydratase, animal type: 111605755.
20. trans-Dodec-2-enoyl-[acp] <=> Dodecanoyl-[acyl-carrier protein]. Dodecanoyl-[acyl-carrier protein] + NADP+ <=> trans-Dodec-2-enoyl-[acp] + NADPH + H+ (R04725, EC 2.3.1.85, 1.3.1.-). Catalysed by fatty acid synthase, animal type: fasn; mitochondrial enoyl-[acyl-carrier protein] reductase / trans-2-enoyl-CoA reductase: mecr.
21. Dodecanoyl-[acyl-carrier protein] + Malonyl-[acyl-carrier protein] <=> 3-Oxotetradecanoyl-[acp]. Dodecanoyl-[acyl-carrier protein] + Malonyl-[acyl-carrier protein] <=> 3-Oxotetradecanoyl-[acp] + CO2 + Acyl-carrier protein (R04726, EC 2.3.1.179, 2.3.1.85). Catalysed by fatty acid synthase, animal type: fasn; 3-oxoacyl-[acyl-carrier-protein] synthase II: oxsm.
22. 3-Oxotetradecanoyl-[acp] <=> (3R)-3-Hydroxytetradecanoyl-[acyl-carrier protein]. (3R)-3-Hydroxytetradecanoyl-[acyl-carrier protein] + NADP+ <=> 3-Oxotetradecanoyl-[acp] + NADPH + H+ (R04566, EC 2.3.1.85, 1.1.1.-). Catalysed by fatty acid synthase, animal type: fasn; carbonyl reductase 4 / 3-oxoacyl-[acyl-carrier protein] reductase beta subunit: cbr4.
23. (3R)-3-Hydroxytetradecanoyl-[acyl-carrier protein] <=> trans-Tetradec-2-enoyl-[acp]. (3R)-3-Hydroxytetradecanoyl-[acyl-carrier protein] <=> trans-Tetradec-2-enoyl-[acp] + H2O (R04568, EC 2.3.1.85, 4.2.1.-). Catalysed by fatty acid synthase, animal type: fasn; 3-hydroxyacyl-thioester dehydratase, animal type: 111605755.
24. trans-Tetradec-2-enoyl-[acp] <=> Tetradecanoyl-[acp]. Tetradecanoyl-[acp] + NADP+ <=> trans-Tetradec-2-enoyl-[acp] + NADPH + H+ (R04967, EC 2.3.1.85, 1.3.1.-). Catalysed by fatty acid synthase, animal type: fasn; mitochondrial enoyl-[acyl-carrier protein] reductase / trans-2-enoyl-CoA reductase: mecr.
25. Tetradecanoyl-[acp] + Malonyl-[acyl-carrier protein] <=> 3-Oxohexadecanoyl-[acp]. Tetradecanoyl-[acp] + Malonyl-[acyl-carrier protein] <=> 3-Oxohexadecanoyl-[acp] + CO2 + Acyl-carrier protein (R04968, EC 2.3.1.179, 2.3.1.85). Catalysed by fatty acid synthase, animal type: fasn; 3-oxoacyl-[acyl-carrier-protein] synthase II: oxsm.
26. 3-Oxohexadecanoyl-[acp] <=> (3R)-3-Hydroxypalmitoyl-[acyl-carrier protein]. (3R)-3-Hydroxypalmitoyl-[acyl-carrier protein] + NADP+ <=> 3-Oxohexadecanoyl-[acp] + NADPH + H+ (R04543, EC 2.3.1.85, 1.1.1.-). Catalysed by fatty acid synthase, animal type: fasn; carbonyl reductase 4 / 3-oxoacyl-[acyl-carrier protein] reductase beta subunit: cbr4.
27. (3R)-3-Hydroxypalmitoyl-[acyl-carrier protein] <=> trans-Hexadec-2-enoyl-[acp]. (3R)-3-Hydroxypalmitoyl-[acyl-carrier protein] <=> trans-Hexadec-2-enoyl-[acp] + H2O (R04544, EC 2.3.1.85, 4.2.1.-). Catalysed by fatty acid synthase, animal type: fasn; 3-hydroxyacyl-thioester dehydratase, animal type: 111605755.
28. trans-Hexadec-2-enoyl-[acp] <=> Hexadecanoyl-[acp]. Hexadecanoyl-[acp] + NADP+ <=> trans-Hexadec-2-enoyl-[acp] + NADPH + H+ (R04970, EC 2.3.1.85, 1.3.1.-). Catalysed by fatty acid synthase, animal type: fasn; mitochondrial enoyl-[acyl-carrier protein] reductase / trans-2-enoyl-CoA reductase: mecr.

beta-Oxidation (module M00087, complete in this genome):
1. Palmitoyl-CoA <=> trans-Hexadec-2-enoyl-CoA. Palmitoyl-CoA + FAD <=> trans-Hexadec-2-enoyl-CoA + FADH2 (R01279, EC 1.3.3.6, 1.3.8.7, 1.3.8.8, 1.3.8.9). Catalysed by acyl-CoA oxidase: acox3 (102224659), acox1 (102236229); acyl-CoA dehydrogenase: acadm (102232409); long-chain-acyl-CoA dehydrogenase: acadl (102229820), 106700234; very long chain acyl-CoA dehydrogenase: acadvl (102217028).
2. trans-Hexadec-2-enoyl-CoA <=> (S)-3-Hydroxyhexadecanoyl-CoA. (S)-3-Hydroxyhexadecanoyl-CoA <=> trans-Hexadec-2-enoyl-CoA + H2O (R04738, EC 4.2.1.17). Catalysed by enoyl-CoA hydratase: echs1 (102230327); enoyl-CoA hydratase / 3-hydroxyacyl-CoA dehydrogenase / 3,2-trans-enoyl-CoA isomerase: ehhadh (102219640); enoyl-CoA hydratase / long-chain 3-hydroxyacyl-CoA dehydrogenase: hadhab (102229661).
3. (S)-3-Hydroxyhexadecanoyl-CoA <=> 3-Oxopalmitoyl-CoA. (S)-3-Hydroxyhexadecanoyl-CoA + NAD+ <=> 3-Oxopalmitoyl-CoA + NADH + H+ (R04737, EC 1.1.1.211, 1.1.1.35). Catalysed by 3-hydroxyacyl-CoA dehydrogenase: hadh (102226893); enoyl-CoA hydratase / 3-hydroxyacyl-CoA dehydrogenase / 3,2-trans-enoyl-CoA isomerase: ehhadh; enoyl-CoA hydratase / long-chain 3-hydroxyacyl-CoA dehydrogenase: hadhab.
4. 3-Oxopalmitoyl-CoA <=> Tetradecanoyl-CoA + Acetyl-CoA. Tetradecanoyl-CoA + Acetyl-CoA <=> CoA + 3-Oxopalmitoyl-CoA (R03991, EC 2.3.1.16). Catalysed by acetyl-CoA acyltransferase 2: acaa2 (102225065); acetyl-CoA acyltransferase: hadhb (102232549); acetyl-CoA acyltransferase 1: acaa1 (102223074).
5. Tetradecanoyl-CoA <=> trans-Tetradec-2-enoyl-CoA. Tetradecanoyl-CoA + FAD <=> trans-Tetradec-2-enoyl-CoA + FADH2 (R03990, EC 1.3.3.6, 1.3.8.7, 1.3.8.8, 1.3.8.9). Catalysed by acyl-CoA oxidase: acox3, acox1; acyl-CoA dehydrogenase: acadm; long-chain-acyl-CoA dehydrogenase: acadl, 106700234; very long chain acyl-CoA dehydrogenase: acadvl.
6. trans-Tetradec-2-enoyl-CoA <=> (S)-3-Hydroxytetradecanoyl-CoA. (S)-3-Hydroxytetradecanoyl-CoA <=> trans-Tetradec-2-enoyl-CoA + H2O (R04740, EC 4.2.1.17). Catalysed by enoyl-CoA hydratase: echs1; enoyl-CoA hydratase / 3-hydroxyacyl-CoA dehydrogenase / 3,2-trans-enoyl-CoA isomerase: ehhadh; enoyl-CoA hydratase / long-chain 3-hydroxyacyl-CoA dehydrogenase: hadhab.
7. (S)-3-Hydroxytetradecanoyl-CoA <=> 3-Oxotetradecanoyl-CoA. (S)-3-Hydroxytetradecanoyl-CoA + NAD+ <=> 3-Oxotetradecanoyl-CoA + NADH (R04739, EC 1.1.1.211, 1.1.1.35). Catalysed by 3-hydroxyacyl-CoA dehydrogenase: hadh; enoyl-CoA hydratase / 3-hydroxyacyl-CoA dehydrogenase / 3,2-trans-enoyl-CoA isomerase: ehhadh; enoyl-CoA hydratase / long-chain 3-hydroxyacyl-CoA dehydrogenase: hadhab.
8. 3-Oxotetradecanoyl-CoA <=> Lauroyl-CoA + Acetyl-CoA. Lauroyl-CoA + Acetyl-CoA <=> CoA + 3-Oxotetradecanoyl-CoA (R03858, EC 2.3.1.16). Catalysed by acetyl-CoA acyltransferase 2: acaa2; acetyl-CoA acyltransferase: hadhb; acetyl-CoA acyltransferase 1: acaa1.
9. Lauroyl-CoA <=> 2-trans-Dodecenoyl-CoA. Lauroyl-CoA + FAD <=> 2-trans-Dodecenoyl-CoA + FADH2 (R03857, EC 1.3.3.6, 1.3.8.7, 1.3.8.8). Catalysed by acyl-CoA oxidase: acox3, acox1; acyl-CoA dehydrogenase: acadm; long-chain-acyl-CoA dehydrogenase: acadl, 106700234.
10. 2-trans-Dodecenoyl-CoA <=> (S)-3-Hydroxydodecanoyl-CoA. (S)-3-Hydroxydodecanoyl-CoA <=> 2-trans-Dodecenoyl-CoA + H2O (R04170, EC 4.2.1.17). Catalysed by enoyl-CoA hydratase: echs1; enoyl-CoA hydratase / 3-hydroxyacyl-CoA dehydrogenase / 3,2-trans-enoyl-CoA isomerase: ehhadh; enoyl-CoA hydratase / long-chain 3-hydroxyacyl-CoA dehydrogenase: hadhab.
11. (S)-3-Hydroxydodecanoyl-CoA <=> 3-Oxododecanoyl-CoA. (S)-3-Hydroxydodecanoyl-CoA + NAD+ <=> 3-Oxododecanoyl-CoA + NADH + H+ (R04741, EC 1.1.1.211, 1.1.1.35). Catalysed by 3-hydroxyacyl-CoA dehydrogenase: hadh; enoyl-CoA hydratase / 3-hydroxyacyl-CoA dehydrogenase / 3,2-trans-enoyl-CoA isomerase: ehhadh; enoyl-CoA hydratase / long-chain 3-hydroxyacyl-CoA dehydrogenase: hadhab.
12. 3-Oxododecanoyl-CoA <=> Decanoyl-CoA + Acetyl-CoA. Decanoyl-CoA + Acetyl-CoA <=> CoA + 3-Oxododecanoyl-CoA (R04742, EC 2.3.1.16). Catalysed by acetyl-CoA acyltransferase 2: acaa2; acetyl-CoA acyltransferase: hadhb; acetyl-CoA acyltransferase 1: acaa1.
13. Decanoyl-CoA <=> trans-Dec-2-enoyl-CoA. Decanoyl-CoA + FAD <=> trans-Dec-2-enoyl-CoA + FADH2 (R04754, EC 1.3.3.6, 1.3.8.7, 1.3.8.8). Catalysed by acyl-CoA oxidase: acox3, acox1; acyl-CoA dehydrogenase: acadm; long-chain-acyl-CoA dehydrogenase: acadl, 106700234.
14. trans-Dec-2-enoyl-CoA <=> (S)-Hydroxydecanoyl-CoA. (S)-Hydroxydecanoyl-CoA <=> trans-Dec-2-enoyl-CoA + H2O (R04744, EC 4.2.1.17). Catalysed by enoyl-CoA hydratase: echs1; enoyl-CoA hydratase / 3-hydroxyacyl-CoA dehydrogenase / 3,2-trans-enoyl-CoA isomerase: ehhadh; enoyl-CoA hydratase / long-chain 3-hydroxyacyl-CoA dehydrogenase: hadhab.
15. (S)-Hydroxydecanoyl-CoA <=> 3-Oxodecanoyl-CoA. (S)-Hydroxydecanoyl-CoA + NAD+ <=> 3-Oxodecanoyl-CoA + NADH + H+ (R04743, EC 1.1.1.211, 1.1.1.35). Catalysed by 3-hydroxyacyl-CoA dehydrogenase: hadh; enoyl-CoA hydratase / 3-hydroxyacyl-CoA dehydrogenase / 3,2-trans-enoyl-CoA isomerase: ehhadh; enoyl-CoA hydratase / long-chain 3-hydroxyacyl-CoA dehydrogenase: hadhab.
16. 3-Oxodecanoyl-CoA <=> Octanoyl-CoA + Acetyl-CoA. Octanoyl-CoA + Acetyl-CoA <=> CoA + 3-Oxodecanoyl-CoA (R03778, EC 2.3.1.16). Catalysed by acetyl-CoA acyltransferase 2: acaa2; acetyl-CoA acyltransferase: hadhb; acetyl-CoA acyltransferase 1: acaa1.
17. Octanoyl-CoA <=> trans-Oct-2-enoyl-CoA. Octanoyl-CoA + FAD <=> trans-Oct-2-enoyl-CoA + FADH2 (R03777, EC 1.3.3.6, 1.3.8.7, 1.3.8.8). Catalysed by acyl-CoA oxidase: acox3, acox1; acyl-CoA dehydrogenase: acadm; long-chain-acyl-CoA dehydrogenase: acadl, 106700234.
18. trans-Oct-2-enoyl-CoA <=> (S)-3-Hydroxyoctanoyl-CoA. (S)-3-Hydroxyoctanoyl-CoA <=> trans-Oct-2-enoyl-CoA + H2O (R04746, EC 4.2.1.17). Catalysed by enoyl-CoA hydratase: echs1; enoyl-CoA hydratase / 3-hydroxyacyl-CoA dehydrogenase / 3,2-trans-enoyl-CoA isomerase: ehhadh; enoyl-CoA hydratase / long-chain 3-hydroxyacyl-CoA dehydrogenase: hadhab.
19. (S)-3-Hydroxyoctanoyl-CoA <=> 3-Oxooctanoyl-CoA. (S)-3-Hydroxyoctanoyl-CoA + NAD+ <=> 3-Oxooctanoyl-CoA + NADH + H+ (R04745, EC 1.1.1.211, 1.1.1.35). Catalysed by 3-hydroxyacyl-CoA dehydrogenase: hadh; enoyl-CoA hydratase / 3-hydroxyacyl-CoA dehydrogenase / 3,2-trans-enoyl-CoA isomerase: ehhadh; enoyl-CoA hydratase / long-chain 3-hydroxyacyl-CoA dehydrogenase: hadhab.
20. 3-Oxooctanoyl-CoA <=> Hexanoyl-CoA + Acetyl-CoA. Hexanoyl-CoA + Acetyl-CoA <=> CoA + 3-Oxooctanoyl-CoA (R04747, EC 2.3.1.16). Catalysed by acetyl-CoA acyltransferase 2: acaa2; acetyl-CoA acyltransferase: hadhb; acetyl-CoA acyltransferase 1: acaa1.
21. Hexanoyl-CoA <=> trans-Hex-2-enoyl-CoA. Hexanoyl-CoA + FAD <=> trans-Hex-2-enoyl-CoA + FADH2 (R04751, EC 1.3.3.6, 1.3.8.1, 1.3.8.5, 1.3.8.7, 1.3.8.8). Catalysed by acyl-CoA oxidase: acox3, acox1; butyryl-CoA dehydrogenase: acads (102223580); acyl-CoA dehydrogenase: acadm; long-chain-acyl-CoA dehydrogenase: acadl, 106700234; short-chain 2-methylacyl-CoA dehydrogenase: acadsb (102220838).
22. trans-Hex-2-enoyl-CoA <=> (S)-Hydroxyhexanoyl-CoA. (S)-Hydroxyhexanoyl-CoA <=> trans-Hex-2-enoyl-CoA + H2O (R04749, EC 4.2.1.17). Catalysed by enoyl-CoA hydratase: echs1; enoyl-CoA hydratase / 3-hydroxyacyl-CoA dehydrogenase / 3,2-trans-enoyl-CoA isomerase: ehhadh; enoyl-CoA hydratase / long-chain 3-hydroxyacyl-CoA dehydrogenase: hadhab.
23. (S)-Hydroxyhexanoyl-CoA <=> 3-Oxohexanoyl-CoA. (S)-Hydroxyhexanoyl-CoA + NAD+ <=> 3-Oxohexanoyl-CoA + NADH + H+ (R04748, EC 1.1.1.211, 1.1.1.35). Catalysed by 3-hydroxyacyl-CoA dehydrogenase: hadh; enoyl-CoA hydratase / 3-hydroxyacyl-CoA dehydrogenase / 3,2-trans-enoyl-CoA isomerase: ehhadh; enoyl-CoA hydratase / long-chain 3-hydroxyacyl-CoA dehydrogenase: hadhab.
24. 3-Oxohexanoyl-CoA <=> Butanoyl-CoA + Acetyl-CoA. Acetyl-CoA + Butanoyl-CoA <=> CoA + 3-Oxohexanoyl-CoA (R01177, EC 2.3.1.16, 2.3.1.9). Catalysed by acetyl-CoA C-acetyltransferase: acat2 (102220078), acat1 (102221930); acetyl-CoA acyltransferase 2: acaa2; acetyl-CoA acyltransferase: hadhb; acetyl-CoA acyltransferase 1: acaa1.
25. Butanoyl-CoA <=> Crotonoyl-CoA. Butanoyl-CoA + FAD <=> FADH2 + Crotonoyl-CoA (R01175, EC 1.3.3.6, 1.3.8.1, 1.3.8.7). Catalysed by acyl-CoA oxidase: acox3, acox1; butyryl-CoA dehydrogenase: acads; acyl-CoA dehydrogenase: acadm; short-chain 2-methylacyl-CoA dehydrogenase: acadsb.
26. Crotonoyl-CoA <=> (S)-3-Hydroxybutanoyl-CoA. (S)-3-Hydroxybutanoyl-CoA <=> Crotonoyl-CoA + H2O (R03026, EC 4.2.1.17). Catalysed by enoyl-CoA hydratase: echs1; enoyl-CoA hydratase / 3-hydroxyacyl-CoA dehydrogenase / 3,2-trans-enoyl-CoA isomerase: ehhadh; enoyl-CoA hydratase / long-chain 3-hydroxyacyl-CoA dehydrogenase: hadhab.
27. (S)-3-Hydroxybutanoyl-CoA <=> Acetoacetyl-CoA. (S)-3-Hydroxybutanoyl-CoA + NAD+ <=> Acetoacetyl-CoA + NADH + H+ (R01975, EC 1.1.1.35). Catalysed by 3-hydroxyacyl-CoA dehydrogenase: hadh; enoyl-CoA hydratase / 3-hydroxyacyl-CoA dehydrogenase / 3,2-trans-enoyl-CoA isomerase: ehhadh.
28. Acetoacetyl-CoA <=> Acetyl-CoA. 2 Acetyl-CoA <=> CoA + Acetoacetyl-CoA (R00238, EC 2.3.1.16, 2.3.1.9). Catalysed by acetyl-CoA C-acetyltransferase: acat2, acat1; acetyl-CoA acyltransferase 2: acaa2; acetyl-CoA acyltransferase: hadhb; acetyl-CoA acyltransferase 1: acaa1.

Fatty acid elongation in mitochondria (module M00085, complete in this genome):
1. Acyl-CoA + Acetyl-CoA => 3-Oxoacyl-CoA. Acyl-CoA + Acetyl-CoA <=> CoA + 3-Oxoacyl-CoA (R00391, EC 2.3.1.16). Catalysed by acetyl-CoA acyltransferase 2: acaa2; acetyl-CoA acyltransferase: hadhb.
2. 3-Oxoacyl-CoA => (3S)-3-Hydroxyacyl-CoA. (3S)-3-Hydroxyacyl-CoA + NAD+ <=> 3-Oxoacyl-CoA + NADH + H+ (R01778, EC 1.1.1.211, 1.1.1.35). Catalysed by 3-hydroxyacyl-CoA dehydrogenase: hadh; enoyl-CoA hydratase / long-chain 3-hydroxyacyl-CoA dehydrogenase: hadhab.
3. (3S)-3-Hydroxyacyl-CoA => trans-2,3-Dehydroacyl-CoA. (3S)-3-Hydroxyacyl-CoA <=> trans-2,3-Dehydroacyl-CoA + H2O (R02685, EC 4.2.1.17). Catalysed by enoyl-CoA hydratase: echs1; enoyl-CoA hydratase / long-chain 3-hydroxyacyl-CoA dehydrogenase: hadhab.
4. trans-2,3-Dehydroacyl-CoA => Acyl-CoA. Acyl-CoA + NADP+ <=> trans-2,3-Dehydroacyl-CoA + NADPH + H+ (R07162, EC 1.3.1.38). Catalysed by mitochondrial enoyl-[acyl-carrier protein] reductase / trans-2-enoyl-CoA reductase: mecr.
5. From the substrate of step 1: Butanoyl-CoA + Acetyl-CoA <=> 3-Oxohexanoyl-CoA. Reaction R01177 (acat2, acat1, acaa2, hadhb, acaa1), as in step 24 of module M00087.
6. 3-Oxohexanoyl-CoA <=> (S)-Hydroxyhexanoyl-CoA. Reaction R04748 (hadh, ehhadh, hadhab), as in step 23 of module M00087.
7. (S)-Hydroxyhexanoyl-CoA <=> trans-Hex-2-enoyl-CoA. Reaction R04749 (echs1, ehhadh, hadhab), as in step 22 of module M00087.
8. trans-Hex-2-enoyl-CoA <=> Hexanoyl-CoA. trans-Hex-2-enoyl-CoA + NADPH + H+ <=> Hexanoyl-CoA + NADP+ (R06985, EC 1.3.1.38). Catalysed by mitochondrial enoyl-[acyl-carrier protein] reductase / trans-2-enoyl-CoA reductase: mecr.
9. Hexanoyl-CoA + Acetyl-CoA <=> 3-Oxooctanoyl-CoA. Reaction R04747 (acaa2, hadhb, acaa1), as in step 20 of module M00087.
10. 3-Oxooctanoyl-CoA <=> (S)-3-Hydroxyoctanoyl-CoA. Reaction R04745 (hadh, ehhadh, hadhab), as in step 19 of module M00087.
11. (S)-3-Hydroxyoctanoyl-CoA <=> trans-Oct-2-enoyl-CoA. Reaction R04746 (echs1, ehhadh, hadhab), as in step 18 of module M00087.
12. trans-Oct-2-enoyl-CoA <=> Octanoyl-CoA. Octanoyl-CoA + NADP+ <=> trans-Oct-2-enoyl-CoA + NADPH + H+ (R03776, EC 1.3.1.38). Catalysed by mitochondrial enoyl-[acyl-carrier protein] reductase / trans-2-enoyl-CoA reductase: mecr.
13. Octanoyl-CoA + Acetyl-CoA <=> 3-Oxodecanoyl-CoA. Reaction R03778 (acaa2, hadhb, acaa1), as in step 16 of module M00087.
14. 3-Oxodecanoyl-CoA <=> (S)-Hydroxydecanoyl-CoA. Reaction R04743 (hadh, ehhadh, hadhab), as in step 15 of module M00087.
15. (S)-Hydroxydecanoyl-CoA <=> trans-Dec-2-enoyl-CoA. Reaction R04744 (echs1, ehhadh, hadhab), as in step 14 of module M00087.
16. trans-Dec-2-enoyl-CoA <=> Decanoyl-CoA. Decanoyl-CoA + NADP+ <=> trans-Dec-2-enoyl-CoA + NADPH + H+ (R04753, EC 1.3.1.38). Catalysed by mitochondrial enoyl-[acyl-carrier protein] reductase / trans-2-enoyl-CoA reductase: mecr.
17. Decanoyl-CoA + Acetyl-CoA <=> 3-Oxododecanoyl-CoA. Reaction R04742 (acaa2, hadhb, acaa1), as in step 12 of module M00087.
18. 3-Oxododecanoyl-CoA <=> (S)-3-Hydroxydodecanoyl-CoA. Reaction R04741 (hadh, ehhadh, hadhab), as in step 11 of module M00087.
19. (S)-3-Hydroxydodecanoyl-CoA <=> 2-trans-Dodecenoyl-CoA. Reaction R04170 (echs1, ehhadh, hadhab), as in step 10 of module M00087.
20. 2-trans-Dodecenoyl-CoA <=> Lauroyl-CoA. Lauroyl-CoA + NADP+ <=> 2-trans-Dodecenoyl-CoA + NADPH + H+ (R03856, EC 1.3.1.38). Catalysed by mitochondrial enoyl-[acyl-carrier protein] reductase / trans-2-enoyl-CoA reductase: mecr.
21. Lauroyl-CoA + Acetyl-CoA <=> 3-Oxotetradecanoyl-CoA. Reaction R03858 (acaa2, hadhb, acaa1), as in step 8 of module M00087.
22. 3-Oxotetradecanoyl-CoA <=> (S)-3-Hydroxytetradecanoyl-CoA. Reaction R04739 (hadh, ehhadh, hadhab), as in step 7 of module M00087.
23. (S)-3-Hydroxytetradecanoyl-CoA <=> trans-Tetradec-2-enoyl-CoA. Reaction R04740 (echs1, ehhadh, hadhab), as in step 6 of module M00087.
24. trans-Tetradec-2-enoyl-CoA <=> Tetradecanoyl-CoA. Tetradecanoyl-CoA + NADP+ <=> trans-Tetradec-2-enoyl-CoA + NADPH + H+ (R03989, EC 1.3.1.38). Catalysed by mitochondrial enoyl-[acyl-carrier protein] reductase / trans-2-enoyl-CoA reductase: mecr.
25. Tetradecanoyl-CoA + Acetyl-CoA <=> 3-Oxopalmitoyl-CoA. Reaction R03991 (acaa2, hadhb, acaa1), as in step 4 of module M00087.
26. 3-Oxopalmitoyl-CoA <=> (S)-3-Hydroxyhexadecanoyl-CoA. Reaction R04737 (hadh, ehhadh, hadhab), as in step 3 of module M00087.
27. (S)-3-Hydroxyhexadecanoyl-CoA <=> trans-Hexadec-2-enoyl-CoA. Reaction R04738 (echs1, ehhadh, hadhab), as in step 2 of module M00087.
28. trans-Hexadec-2-enoyl-CoA <=> Palmitoyl-CoA. Palmitoyl-CoA + NADP+ <=> trans-Hexadec-2-enoyl-CoA + NADPH + H+ (R01278, EC 1.3.1.38). Catalysed by mitochondrial enoyl-[acyl-carrier protein] reductase / trans-2-enoyl-CoA reductase: mecr.

Cholesterol biosynthesis, FPP => cholesterol (module M00101, complete in this genome):
1. trans,trans-Farnesyl diphosphate <=> Presqualene diphosphate. 2 trans,trans-Farnesyl diphosphate <=> Diphosphate + Presqualene diphosphate (R00702, EC 2.5.1.21). Catalysed by farnesyl-diphosphate farnesyltransferase: fdft1 (102222352).
2. Presqualene diphosphate <=> Squalene. Presqualene diphosphate + NADPH + H+ <=> Diphosphate + Squalene + NADP+ (R02872, EC 2.5.1.21). Catalysed by farnesyl-diphosphate farnesyltransferase: fdft1.
3. Squalene <=> (S)-2,3-Epoxysqualene. Squalene + Oxygen + [Reduced NADPH---hemoprotein reductase] <=> (S)-2,3-Epoxysqualene + [Oxidized NADPH---hemoprotein reductase] + H2O (R02874, EC 1.14.14.17). Catalysed by squalene monooxygenase: sqlea (102218921).
4. (S)-2,3-Epoxysqualene <=> Lanosterol (R03199, EC 5.4.99.7). Catalysed by lanosterol synthase: lss (102229476).
5. Lanosterol <=> 4,4-Dimethyl-5alpha-cholesta-8,14,24-trien-3beta-ol. Lanosterol + 3 [Reduced NADPH---hemoprotein reductase] + 3 Oxygen <=> 4,4-Dimethyl-5alpha-cholesta-8,14,24-trien-3beta-ol + Formate + 3 [Oxidized NADPH---hemoprotein reductase] + 4 H2O (R05640, EC 1.14.14.154). Catalysed by sterol 14alpha-demethylase: cyp51a1 (102232424).
6. 4,4-Dimethyl-5alpha-cholesta-8,14,24-trien-3beta-ol <=> 14-Demethyllanosterol. 14-Demethyllanosterol + NADP+ <=> 4,4-Dimethyl-5alpha-cholesta-8,14,24-trien-3beta-ol + NADPH + H+ (R05639, EC 1.3.1.70). Catalysed by Delta14-sterol reductase: tm7sf2 (102216750); Delta14-sterol reductase (lamin-B receptor): lbr (102237315).
7. 14-Demethyllanosterol <=> 4alpha-Methylzymosterol-4-carboxylate. 14-Demethyllanosterol + 6 Ferrocytochrome b5 + 3 Oxygen + 6 H+ <=> 4alpha-Methylzymosterol-4-carboxylate + 6 Ferricytochrome b5 + 4 H2O (R07509, EC 1.14.18.9). Catalysed by methylsterol monooxygenase: msmo1 (102232647).
8. 4alpha-Methylzymosterol-4-carboxylate <=> 3-Keto-4-methylzymosterol. 4alpha-Methylzymosterol-4-carboxylate + NADP+ <=> 3-Keto-4-methylzymosterol + NADPH + H+ + CO2 (R07494, EC 1.1.1.170). Catalysed by sterol-4alpha-carboxylate 3-dehydrogenase (decarboxylating): nsdhl (102221009).
9. 3-Keto-4-methylzymosterol <=> 4alpha-Methylzymosterol. 3-Keto-4-methylzymosterol + NADPH + H+ <=> 4alpha-Methylzymosterol + NADP+ (R07495, EC 1.1.1.270). Catalysed by 17beta-estradiol 17-dehydrogenase / 3beta-hydroxysteroid 3-dehydrogenase: hsd17b7 (102223080), hsd17b7 (102225591).
10. 4alpha-Methylzymosterol <=> 4alpha-Carboxy-5alpha-cholesta-8,24-dien-3beta-ol. 4alpha-Methylzymosterol + 6 Ferrocytochrome b5 + 3 Oxygen + 6 H+ <=> 4alpha-Carboxy-5alpha-cholesta-8,24-dien-3beta-ol + 6 Ferricytochrome b5 + 4 H2O (R12403, EC 1.14.18.9). Catalysed by methylsterol monooxygenase: msmo1.
11. 4alpha-Carboxy-5alpha-cholesta-8,24-dien-3beta-ol <=> Zymosterone. 4alpha-Carboxy-5alpha-cholesta-8,24-dien-3beta-ol + NADP+ <=> Zymosterone + NADPH + H+ + CO2 (R12404, EC 1.1.1.170). Catalysed by sterol-4alpha-carboxylate 3-dehydrogenase (decarboxylating): nsdhl.
12. Zymosterone <=> Zymosterol. Zymosterone + NADPH + H+ <=> Zymosterol + NADP+ (R12405, EC 1.1.1.270). Catalysed by 17beta-estradiol 17-dehydrogenase / 3beta-hydroxysteroid 3-dehydrogenase: hsd17b7.
13. Zymosterol <=> 5alpha-Cholest-8-en-3beta-ol. Zymosterol + NADPH + H+ <=> 5alpha-Cholest-8-en-3beta-ol + NADP+ (R07498, EC 1.3.1.72). Catalysed by Delta24-sterol reductase: dhcr24 (102230615).
14. 5alpha-Cholest-8-en-3beta-ol <=> Lathosterol. Lathosterol <=> 5alpha-Cholest-8-en-3beta-ol (R03353, EC 5.3.3.5). Catalysed by cholestenol Delta-isomerase: ebp (102229693).
15. Lathosterol <=> 7-Dehydrocholesterol. Lathosterol + 2 Ferrocytochrome b5 + Oxygen + 2 H+ <=> 7-Dehydrocholesterol + 2 Ferricytochrome b5 + 2 H2O (R07215, EC 1.14.19.20). Catalysed by Delta7-sterol 5-desaturase: sc5d (102219081).
16. 7-Dehydrocholesterol <=> Cholesterol. Cholesterol + NAD+ <=> 7-Dehydrocholesterol + NADH + H+ (R01451, EC 1.3.1.21). Catalysed by 7-dehydrocholesterol reductase: dhcr7 (102220981). Alternatively: Cholesterol + NADP+ <=> 7-Dehydrocholesterol + NADPH + H+ (R01456, EC 1.3.1.21). Catalysed by 7-dehydrocholesterol reductase: dhcr7.

N-glycan precursor biosynthesis (module M00055, complete in this genome):
1. Dolichyl phosphate <=> N-Acetyl-D-glucosaminyldiphosphodolichol. UDP-N-acetyl-alpha-D-glucosamine + Dolichyl phosphate <=> UMP + N-Acetyl-D-glucosaminyldiphosphodolichol (R05969, EC 2.7.8.15). Catalysed by UDP-N-acetylglucosamine--dolichyl-phosphate N-acetylglucosaminephosphotransferase: dpagt1 (102218836).
2. N-Acetyl-D-glucosaminyldiphosphodolichol <=> N,N'-Chitobiosyldiphosphodolichol. UDP-N-acetyl-D-glucosamine + N-Acetyl-D-glucosaminyldiphosphodolichol <=> UDP + N,N'-Chitobiosyldiphosphodolichol (R05970, EC 2.4.1.141). Catalysed by beta-1,4-N-acetylglucosaminyltransferase: zgc:92907 (102226133), alg13 (102233370); beta-1,4-N-acetylglucosaminyltransferase: alg14 (102228509).
3. N,N'-Chitobiosyldiphosphodolichol <=> (GlcNAc)2 (Man)1 (PP-Dol)1. GDP-D-mannose + N,N'-Chitobiosyldiphosphodolichol <=> GDP + G00003 (R05972, EC 2.4.1.142). Catalysed by beta-1,4-mannosyltransferase: alg1 (102225456).
4. (GlcNAc)2 (Man)1 (PP-Dol)1 <=> (GlcNAc)2 (Man)2 (PP-Dol)1. GDP-D-mannose + G00003 <=> GDP + G00004 (R05973, EC 2.4.1.132). Catalysed by alpha-1,3/alpha-1,6-mannosyltransferase: alg2 (102222028).
5. (GlcNAc)2 (Man)2 (PP-Dol)1 <=> (GlcNAc)2 (Man)3 (PP-Dol)1. GDP-D-mannose + G00004 <=> GDP + G00005 (R06238, EC 2.4.1.257). Catalysed by alpha-1,3/alpha-1,6-mannosyltransferase: alg2.
6. (GlcNAc)2 (Man)3 (PP-Dol)1 <=> (GlcNAc)2 (Man)4 (PP-Dol)1. G00005 + GDP-D-mannose <=> G10526 + GDP (R06127, EC 2.4.1.131). Catalysed by alpha-1,2-mannosyltransferase: 102220637, alg11 (102230403).
7. (GlcNAc)2 (Man)4 (PP-Dol)1 <=> (GlcNAc)2 (Man)5 (PP-Dol)1. G10526 + GDP-D-mannose <=> G00006 + GDP (R06128, EC 2.4.1.131). Catalysed by alpha-1,2-mannosyltransferase: 102220637, alg11.
8. (GlcNAc)2 (Man)5 (PP-Dol)1 <=> (GlcNAc)2 (Man)6 (PP-Dol)1. Dolichyl phosphate D-mannose + G00006 <=> Dolichyl phosphate + G10595 (R06258, EC 2.4.1.258). Catalysed by alpha-1,3-mannosyltransferase: alg3 (102230775).
9. (GlcNAc)2 (Man)6 (PP-Dol)1 <=> (GlcNAc)2 (Man)7 (PP-Dol)1. Dolichyl phosphate D-mannose + G10595 <=> Dolichyl phosphate + G10596 (R06259, EC 2.4.1.259). Catalysed by alpha-1,2-mannosyltransferase: alg9 (102234922).
10. (GlcNAc)2 (Man)7 (PP-Dol)1 <=> (GlcNAc)2 (Man)8 (PP-Dol)1. Dolichyl phosphate D-mannose + G10596 <=> Dolichyl phosphate + G10597 (R06260, EC 2.4.1.260). Catalysed by alpha-1,6-mannosyltransferase: alg12 (102222592).
11. (GlcNAc)2 (Man)8 (PP-Dol)1 <=> (GlcNAc)2 (Man)9 (PP-Dol)1. Dolichyl phosphate D-mannose + G10597 <=> Dolichyl phosphate + G00007 (R06261, EC 2.4.1.261). Catalysed by alpha-1,2-mannosyltransferase: alg9.
12. From the substrate of step 1: Dolichyl phosphate <=> Dolichyl beta-D-glucosyl phosphate. UDP-glucose + Dolichyl phosphate <=> UDP + Dolichyl beta-D-glucosyl phosphate (R01005, EC 2.4.1.117). Catalysed by dolichyl-phosphate beta-glucosyltransferase: alg5 (102218893).
13. Dolichyl beta-D-glucosyl phosphate + (GlcNAc)2 (Man)9 (PP-Dol)1 <=> (Glc)1 (GlcNAc)2 (Man)9 (PP-Dol)1. Dolichyl D-glucosyl phosphate + G00007 <=> Dolichyl phosphate + G10598 (R06262, EC 2.4.1.267). Catalysed by alpha-1,3-glucosyltransferase: alg6 (102231430).
